A KEGG organism pathway
Organism: Limosilactobacillus reuteri I5007 (Prokaryotes > Bacteria > Bacilli > Limosilactobacillus)
The steps and any description are KEGG's general ones. This genome's genes are matched to them by orthology.

[Reaction sequence 1]
1) Pyruvate + Thiamin diphosphate => 2-(alpha-Hydroxyethyl)thiamine diphosphate. Pyruvate + Thiamin diphosphate <=> 2-(alpha-Hydroxyethyl)thiamine diphosphate + CO2 (R00014, EC 1.2.4.1). Catalysed by pyruvate dehydrogenase E1 component subunit alpha: LRI_1275; pyruvate dehydrogenase E1 component subunit beta: LRI_1274.
2) 2-(alpha-Hydroxyethyl)thiamine diphosphate + Enzyme N6-(lipoyl)lysine <=> [Dihydrolipoyllysine-residue acetyltransferase] S-acetyldihydrolipoyllysine + Thiamin diphosphate (R03270, EC 1.2.4.1). Catalysed by pyruvate dehydrogenase E1 component subunit alpha: LRI_1275; pyruvate dehydrogenase E1 component subunit beta: LRI_1274.
3) [Dihydrolipoyllysine-residue acetyltransferase] S-acetyldihydrolipoyllysine <=> Acetyl-CoA + Enzyme N6-(dihydrolipoyl)lysine. Acetyl-CoA + Enzyme N6-(dihydrolipoyl)lysine <=> CoA + [Dihydrolipoyllysine-residue acetyltransferase] S-acetyldihydrolipoyllysine (R02569, EC 2.3.1.12). Catalysed by pyruvate dehydrogenase E2 component (dihydrolipoyllysine-residue acetyltransferase): LRI_1273.
- Alternative to steps 1-3: Pyruvate => Acetyl-CoA. Pyruvate + CoA + NAD+ <=> Acetyl-CoA + CO2 + NADH + H+ (R00209, EC 1.2.1.104). Catalysed by pyruvate dehydrogenase E1 component subunit alpha: LRI_1275; pyruvate dehydrogenase E1 component subunit beta: LRI_1274; dihydrolipoyl dehydrogenase: LRI_1272; pyruvate dehydrogenase E2 component (dihydrolipoyllysine-residue acetyltransferase): LRI_1273.
4) Enzyme N6-(dihydrolipoyl)lysine <=> Enzyme N6-(lipoyl)lysine. Enzyme N6-(dihydrolipoyl)lysine + NAD+ <=> Enzyme N6-(lipoyl)lysine + NADH + H+ (R07618, EC 1.8.1.4). Catalysed by dihydrolipoyl dehydrogenase: LRI_1272.

[Reaction sequence 2]
1) Acetyl-CoA <=> Acetyl phosphate. Acetyl-CoA + Orthophosphate <=> CoA + Acetyl phosphate (R00230, EC 2.3.1.8). Catalysed by phosphate acetyltransferase: eutD (LRI_1534).
2) Acetyl phosphate <=> Acetate. ATP + Acetate <=> ADP + Acetyl phosphate (R00315, EC 2.7.2.1). Catalysed by acetate kinase: LRI_1356.

[Further reactions]
- Pyruvate <=> Phosphoenolpyruvate. ATP + Pyruvate + H2O <=> AMP + Phosphoenolpyruvate + Orthophosphate (R00199, EC 2.7.9.2). Catalysed by pyruvate, water dikinase: LRI_1721.
- Phosphoenolpyruvate => Pyruvate. ATP + Pyruvate <=> ADP + Phosphoenolpyruvate (R00200, EC 2.7.1.40). Catalysed by pyruvate kinase: LRI_1158.
- Acetyl phosphate => Acetate. Acetyl phosphate + H2O <=> Acetate + Orthophosphate (R00317, EC 3.6.1.7). Catalysed by acylphosphatase: LRI_0748.
- Acetyl-CoA => Acetoacetyl-CoA. 2 Acetyl-CoA <=> CoA + Acetoacetyl-CoA (R00238, EC 2.3.1.9). Catalysed by acetyl-CoA C-acetyltransferase: LRI_0061.
- (S)-Malate <=> Pyruvate. (S)-Malate + NAD+ <=> Pyruvate + CO2 + NADH + H+ (R00214, EC 1.1.1.38). Catalysed by malate dehydrogenase (oxaloacetate-decarboxylating): LRI_0439.
- Acetyl-CoA => Malonyl-CoA. ATP + Acetyl-CoA + HCO3- <=> ADP + Orthophosphate + Malonyl-CoA (R00742, EC 6.4.1.2). Catalysed by acetyl-CoA carboxylase, biotin carboxylase subunit: LRI_0985; acetyl-CoA carboxylase carboxyl transferase subunit alpha: LRI_0987; acetyl-CoA carboxylase carboxyl transferase subunit beta: LRI_0986; acetyl-CoA carboxylase biotin carboxyl carrier protein: LRI_0983.
- (R)-Lactate <=> Pyruvate. (R)-Lactate + NAD+ <=> Pyruvate + NADH + H+ (R00704, EC 1.1.1.28). Catalysed by D-lactate dehydrogenase: LRI_0051, LRI_0301, LRI_0357, LRI_1225.
- Phosphoenolpyruvate => Pyruvate. Nucleoside triphosphate + Pyruvate <=> NDP + Phosphoenolpyruvate (R02320, EC 2.7.1.40). Catalysed by pyruvate kinase: LRI_1158.
- (S)-Malate <=> Fumarate. (S)-Malate <=> Fumarate + H2O (R01082, EC 4.2.1.2). Catalysed by fumarate hydratase, class II: fumC (LRI_0434).
- (S)-Malate => (S)-Lactate. (S)-Malate <=> (S)-Lactate + CO2 (R11074, EC 4.1.1.101). Catalysed by malolactic enzyme: LRI_0433.
- (S)-Lactate <=> Pyruvate. (S)-Lactate + NAD+ <=> Pyruvate + NADH + H+ (R00703, EC 1.1.1.27). Catalysed by L-lactate dehydrogenase: LRI_0436, LRI_0585, LRI_0694, LRI_1062, LRI_1194, LRI_1766.
- Acetaldehyde <=> Acetyl-CoA. Acetaldehyde + CoA + NAD+ <=> Acetyl-CoA + NADH + H+ (R00228, EC 1.2.1.10). Catalysed by acetaldehyde dehydrogenase / alcohol dehydrogenase: LRI_1617.
- Ethanol <=> Acetaldehyde. Ethanol + NAD+ <=> Acetaldehyde + NADH + H+ (R00754, EC 1.1.1.1). Catalysed by acetaldehyde dehydrogenase / alcohol dehydrogenase: LRI_1617; alcohol dehydrogenase, propanol-preferring: LRI_0429, LRI_0478, LRI_2020.

This pathway is Pyruvate metabolism - Limosilactobacillus reuteri I5007.
KEGG pathway lrt00620
Class: Metabolism > Carbohydrate metabolism

[Modules complete in this genome]
- Phosphate acetyltransferase-acetate kinase pathway, acetyl-CoA => acetate (M00579)
- Pyruvate oxidation, pyruvate => acetyl-CoA (M00307)
